A KEGG organism pathway
Organism: Microterricola viridarii (Prokaryotes > Bacteria > Actinomycetota > Microterricola) (part 3 of 7)
Projected from a reference pathway through KEGG orthologs, so not all of it need apply to this organism.

## Reaction sequence 44 (genes listed for only part of it)
(5) Porphobilinogen <=> Hydroxymethylbilane. 4 Porphobilinogen + H2O <=> Hydroxymethylbilane + 4 Ammonia (R00084, EC 2.5.1.61). Catalysed by hydroxymethylbilane synthase: AWU67_14890.
(6) Hydroxymethylbilane <=> Uroporphyrinogen III. Hydroxymethylbilane <=> Uroporphyrinogen III + H2O (R03165, EC 4.2.1.75). Catalysed by uroporphyrinogen-III synthase: AWU67_14895.
(7) Uroporphyrinogen III <=> Coproporphyrinogen III. Uroporphyrinogen III <=> Coproporphyrinogen III + 4 CO2 (R03197, EC 4.1.1.37). Catalysed by uroporphyrinogen decarboxylase: AWU67_14855.
(8) Coproporphyrinogen III <=> Protoporphyrinogen IX. Reaction R03220 or R06895. No gene is listed for this step.
(9) Protoporphyrinogen IX <=> Protoporphyrin. Protoporphyrinogen IX + 3 Oxygen <=> Protoporphyrin + 3 Hydrogen peroxide (R03222, EC 1.3.3.4). Catalysed by protoporphyrinogen/coproporphyrinogen III oxidase: AWU67_14860.
(10) Protoporphyrin <=> Heme. Protoporphyrin + Fe2+ <=> Heme + 2 H+ (R00310, EC 4.98.1.1). Catalysed by protoporphyrin/coproporphyrin ferrochelatase: AWU67_03845, AWU67_14885.

## Reaction sequence 45 (genes listed for only part of it)
(1) L-Methionine <=> S-Adenosyl-L-methionine. Orthophosphate + Diphosphate + S-Adenosyl-L-methionine <=> ATP + L-Methionine + H2O (R00177, EC 2.5.1.6). Catalysed by S-adenosylmethionine synthetase: AWU67_05290.
(2) S-Adenosyl-L-methionine <=> S-Adenosylmethioninamine. Reaction R00178. No gene is listed for this step.
(3) S-Adenosylmethioninamine <=> 5'-Methylthioadenosine. Reaction R01920. No gene is listed for this step.
(4) 5'-Methylthioadenosine <=> 5-Methylthio-D-ribose. 5'-Methylthioadenosine + H2O <=> Adenine + 5-Methylthio-D-ribose (R01401, EC 3.2.2.9). Catalysed by adenosylhomocysteine nucleosidase: AWU67_04490.
(5) 5-Methylthio-D-ribose <=> S-Methyl-5-thio-D-ribose 1-phosphate. ATP + 5-Methylthio-D-ribose <=> ADP + S-Methyl-5-thio-D-ribose 1-phosphate (R04143, EC 2.7.1.100). Catalysed by 5-methylthioribose kinase: AWU67_05610, AWU67_05655.
(6) S-Methyl-5-thio-D-ribose 1-phosphate <=> S-Methyl-5-thio-D-ribulose 1-phosphate (R04420, EC 5.3.1.23). Catalysed by methylthioribose-1-phosphate isomerase: AWU67_05605.
(7) S-Methyl-5-thio-D-ribulose 1-phosphate <=> 2,3-Diketo-5-methylthiopentyl-1-phosphate. S-Methyl-5-thio-D-ribulose 1-phosphate <=> 2,3-Diketo-5-methylthiopentyl-1-phosphate + H2O (R07392, EC 4.2.1.109). Catalysed by methylthioribulose-1-phosphate dehydratase: AWU67_05620.
(8) 2,3-Diketo-5-methylthiopentyl-1-phosphate <=> 2-Hydroxy-3-keto-5-methylthiopentenyl-1-phosphate. Reaction R07393. No gene is listed for this step.
(9) 2-Hydroxy-3-keto-5-methylthiopentenyl-1-phosphate <=> 1,2-Dihydroxy-5-(methylthio)pent-1-en-3-one. Reaction R07394. No gene is listed for this step.
  Alternative to steps 8-9: 2,3-Diketo-5-methylthiopentyl-1-phosphate <=> 1,2-Dihydroxy-5-(methylthio)pent-1-en-3-one. 2,3-Diketo-5-methylthiopentyl-1-phosphate + H2O <=> 1,2-Dihydroxy-5-(methylthio)pent-1-en-3-one + Orthophosphate (R07395, EC 3.1.3.77). Catalysed by enolase-phosphatase E1: AWU67_05615.
(10) 1,2-Dihydroxy-5-(methylthio)pent-1-en-3-one <=> 4-Methylthio-2-oxobutanoic acid. 1,2-Dihydroxy-5-(methylthio)pent-1-en-3-one + Oxygen <=> 4-Methylthio-2-oxobutanoic acid + Formate (R07364, EC 1.13.11.54). Catalysed by 1,2-dihydroxy-3-keto-5-methylthiopentene dioxygenase: AWU67_05660.
(11) 4-Methylthio-2-oxobutanoic acid => L-Methionine. Reaction R07396 or R12507. No gene is listed for this step.

## Reaction sequence 46 (genes listed for only part of it)
(1) L-Glutamyl-tRNA(Glu) <=> (S)-4-Amino-5-oxopentanoate. Reaction R04109. No gene is listed for this step.
(2) (S)-4-Amino-5-oxopentanoate <=> 5-Aminolevulinate. Reaction R02272 (AWU67_14945), as in step 3 of reaction sequence 44.
(3) 5-Aminolevulinate <=> Porphobilinogen. Reaction R00036 (AWU67_14940), as in step 4 of reaction sequence 44.
(4) Porphobilinogen <=> Hydroxymethylbilane. Reaction R00084 (AWU67_14890), as in step 5 of reaction sequence 44.
(5) Hydroxymethylbilane <=> Uroporphyrinogen III. Reaction R03165 (AWU67_14895), as in step 6 of reaction sequence 44.
(6) Uroporphyrinogen III <=> Coproporphyrinogen III. Reaction R03197 (AWU67_14855), as in step 7 of reaction sequence 44.
(7) Coproporphyrinogen III <=> Coproporphyrin III. Coproporphyrinogen III + 3 Oxygen <=> Coproporphyrin III + 3 Hydrogen peroxide (R04178, EC 1.3.3.15). Catalysed by protoporphyrinogen/coproporphyrinogen III oxidase: AWU67_14860.
(8) Coproporphyrin III <=> Fe-coproporphyrin III. Fe-coproporphyrin III + 2 H+ <=> Coproporphyrin III + Fe2+ (R11329, EC 4.99.1.9). Catalysed by protoporphyrin/coproporphyrin ferrochelatase: AWU67_03845, AWU67_14885.
(9) Fe-coproporphyrin III <=> Heme. Reaction R11522. No gene is listed for this step.

## Reaction sequence 47 (genes listed for only part of it)
(1) Oxaloacetate + Propanoyl-CoA <=> 2-Methylcitrate. 2-Methylcitrate + CoA <=> Propanoyl-CoA + Oxaloacetate + H2O (R00931, EC 2.3.3.5). Catalysed by 2-methylcitrate synthase: AWU67_15030.
(2) 2-Methylcitrate <=> 2-Methyl-trans-aconitate. Reaction R11263. No gene is listed for this step.
(3) 2-Methyl-trans-aconitate <=> (Z)-But-2-ene-1,2,3-tricarboxylate. Reaction R11264. No gene is listed for this step.
  Alternative to steps 2-3: 2-Methylcitrate <=> (Z)-But-2-ene-1,2,3-tricarboxylate. 2-Methylcitrate <=> (Z)-But-2-ene-1,2,3-tricarboxylate + H2O (R04424, EC 4.2.1.79). Catalysed by 2-methylcitrate dehydratase: AWU67_15020.
(4) (Z)-But-2-ene-1,2,3-tricarboxylate <=> (2S,3R)-3-Hydroxybutane-1,2,3-tricarboxylate. (2S,3R)-3-Hydroxybutane-1,2,3-tricarboxylate <=> (Z)-But-2-ene-1,2,3-tricarboxylate + H2O (R04425, EC 4.2.1.99). Catalysed by aconitate hydratase A / 2-methylisocitrate dehydratase: acnA.
(5) (2S,3R)-3-Hydroxybutane-1,2,3-tricarboxylate <=> Succinate. (2S,3R)-3-Hydroxybutane-1,2,3-tricarboxylate <=> Pyruvate + Succinate (R00409, EC 4.1.3.30). Catalysed by isocitrate/methylisocitrate lyase: AWU67_12785; methylisocitrate lyase: AWU67_15025.
(6) Succinate <=> Fumarate. Reaction R02164 (AWU67_01725, AWU67_08045, sdhA, AWU67_01720, AWU67_09065, AWU67_01735, AWU67_09055, AWU67_01730), as in step 8 of reaction sequence 38.
(7) Fumarate <=> (S)-Malate. Reaction R01082. No gene is listed for this step.
(8) (S)-Malate <=> Oxaloacetate. Reaction R00342 (AWU67_00270), as in step 6 of reaction sequence 20. Alternatively: Reaction R00361 (AWU67_11635), as in step 10 of reaction sequence 38.

## Reaction sequence 48 (genes listed for only part of it)
(1) L-Leucine <=> 4-Methyl-2-oxopentanoate. L-Leucine + 2-Oxoglutarate <=> 4-Methyl-2-oxopentanoate + L-Glutamate (R01090, EC 2.6.1.42). Catalysed by branched-chain amino acid aminotransferase: AWU67_03865.
(2) 4-Methyl-2-oxopentanoate + Enzyme N6-(lipoyl)lysine => [Dihydrolipoyllysine-residue (2-methylpropanoyl)transferase] S-(3-methylbutanoyl)dihydrolipoyllysine. 4-Methyl-2-oxopentanoate + Thiamin diphosphate <=> 3-Methyl-1-hydroxybutyl-ThPP + CO2 (R07601, EC 1.2.4.4). Catalysed by 2-oxoisovalerate dehydrogenase E1 component subunit alpha: AWU67_06695, AWU67_09000, AWU67_14295; 2-oxoisovalerate dehydrogenase E1 component subunit beta: AWU67_06700, AWU67_08995, AWU67_14290. Then: 3-Methyl-1-hydroxybutyl-ThPP + Enzyme N6-(lipoyl)lysine <=> [Dihydrolipoyllysine-residue (2-methylpropanoyl)transferase] S-(3-methylbutanoyl)dihydrolipoyllysine + Thiamin diphosphate (R07602, EC 1.2.4.4). Catalysed by 2-oxoisovalerate dehydrogenase E1 component subunit alpha: AWU67_06695, AWU67_09000, AWU67_14295; 2-oxoisovalerate dehydrogenase E1 component subunit beta: AWU67_06700, AWU67_08995, AWU67_14290.
(3) [Dihydrolipoyllysine-residue (2-methylpropanoyl)transferase] S-(3-methylbutanoyl)dihydrolipoyllysine <=> 3-Methylbutanoyl-CoA + Enzyme N6-(dihydrolipoyl)lysine. 3-Methylbutanoyl-CoA + Enzyme N6-(dihydrolipoyl)lysine <=> CoA + [Dihydrolipoyllysine-residue (2-methylpropanoyl)transferase] S-(3-methylbutanoyl)dihydrolipoyllysine (R04097, EC 2.3.1.168). Catalysed by 2-oxoisovalerate dehydrogenase E2 component (dihydrolipoyl transacylase): AWU67_06705, AWU67_08990, AWU67_14285.
(4) Enzyme N6-(dihydrolipoyl)lysine <=> Enzyme N6-(lipoyl)lysine. Reaction R07618 (AWU67_06455), as in step 6 of reaction sequence 38.
(5) From the product of step 3: 3-Methylbutanoyl-CoA <=> 3-Methylcrotonyl-CoA. Reaction R04095. No gene is listed for this step.
(6) 3-Methylcrotonyl-CoA <=> 3-Methylglutaconyl-CoA. ATP + 3-Methylcrotonyl-CoA + HCO3- <=> ADP + Orthophosphate + 3-Methylglutaconyl-CoA (R04138, EC 6.4.1.4). Catalysed by 3-methylcrotonyl-CoA carboxylase alpha subunit: AWU67_08980; 3-methylcrotonyl-CoA carboxylase beta subunit: AWU67_08985.
(7) 3-Methylglutaconyl-CoA <=> (S)-3-Hydroxy-3-methylglutaryl-CoA. Reaction R02085. No gene is listed for this step.
(8) (S)-3-Hydroxy-3-methylglutaryl-CoA <=> Acetoacetate. Reaction R01360. No gene is listed for this step.

## Reaction sequence 49 (genes listed for only part of it)
(1) Chorismate <=> Isochorismate (R01717, EC 5.4.4.2). Catalysed by menaquinone-specific isochorismate synthase: AWU67_13285.
(2) Isochorismate <=> 2-Succinyl-5-enolpyruvyl-6-hydroxy-3-cyclohexene-1-carboxylate. Isochorismate + 2-Oxoglutarate <=> 2-Succinyl-5-enolpyruvyl-6-hydroxy-3-cyclohexene-1-carboxylate + CO2 (R08165, EC 2.2.1.9). Catalysed by 2-succinyl-5-enolpyruvyl-6-hydroxy-3-cyclohexene-1-carboxylate synthase: AWU67_13295.
(3) 2-Succinyl-5-enolpyruvyl-6-hydroxy-3-cyclohexene-1-carboxylate <=> (1R,6R)-6-Hydroxy-2-succinylcyclohexa-2,4-diene-1-carboxylate. Reaction R08166. No gene is listed for this step.
(4) (1R,6R)-6-Hydroxy-2-succinylcyclohexa-2,4-diene-1-carboxylate <=> 2-Succinylbenzoate. 2-Succinylbenzoate + H2O <=> (1R,6R)-6-Hydroxy-2-succinylcyclohexa-2,4-diene-1-carboxylate (R04031, EC 4.2.1.113). Catalysed by o-succinylbenzoate synthase: AWU67_08225, AWU67_10730, AWU67_13325.
(5) 2-Succinylbenzoate <=> 2-Succinylbenzoyl-CoA. ATP + 2-Succinylbenzoate + CoA <=> AMP + Diphosphate + 2-Succinylbenzoyl-CoA (R04030, EC 6.2.1.26). Catalysed by o-succinylbenzoate---CoA ligase: AWU67_13315.
(6) 2-Succinylbenzoyl-CoA <=> 1,4-Dihydroxy-2-naphthoyl-CoA. 2-Succinylbenzoyl-CoA <=> 1,4-Dihydroxy-2-naphthoyl-CoA + H2O (R07263, EC 4.1.3.36). Catalysed by naphthoate synthase: AWU67_13320.
(7) 1,4-Dihydroxy-2-naphthoyl-CoA <=> 1,4-Dihydroxy-2-naphthoate. Reaction R07262. No gene is listed for this step.
(8) 1,4-Dihydroxy-2-naphthoate + all-trans-Polyprenyl diphosphate <=> Demethylmenaquinol. all-trans-Polyprenyl diphosphate + 1,4-Dihydroxy-2-naphthoate <=> Demethylmenaquinol + Diphosphate + CO2 (R10757, EC 2.5.1.74). Catalysed by 1,4-dihydroxy-2-naphthoate polyprenyltransferase: AWU67_13310.
(9) Demethylmenaquinol <=> Menaquinol. Reaction R09736. No gene is listed for this step.

## Reaction sequence 50 (genes listed for only part of it)
(1) L-Tryptophan <=> L-Formylkynurenine. L-Tryptophan + Oxygen <=> L-Formylkynurenine (R00678, EC 1.13.11.11). Catalysed by tryptophan 2,3-dioxygenase: AWU67_16410.
(2) L-Formylkynurenine <=> L-Kynurenine. Reaction R01959. No gene is listed for this step.
(3) L-Kynurenine <=> 3-Hydroxy-L-kynurenine. Reaction R01960. No gene is listed for this step.
(4) 3-Hydroxy-L-kynurenine <=> 3-Hydroxyanthranilate. 3-Hydroxy-L-kynurenine + H2O <=> 3-Hydroxyanthranilate + L-Alanine (R02668, EC 3.7.1.3). Catalysed by kynureninase: AWU67_16400, AWU67_16710.
(5) 3-Hydroxyanthranilate <=> 2-Amino-3-carboxymuconate semialdehyde. 3-Hydroxyanthranilate + Oxygen <=> 2-Amino-3-carboxymuconate semialdehyde (R02665, EC 1.13.11.6). Catalysed by 3-hydroxyanthranilate 3,4-dioxygenase: AWU67_16700.
(6) 2-Amino-3-carboxymuconate semialdehyde <=> Quinolinate. Quinolinate + H2O <=> 2-Amino-3-carboxymuconate semialdehyde (R04293). Non-enzymatic.
(7) Quinolinate <=> Nicotinate D-ribonucleotide. Reaction R03348 (AWU67_09315), as in step 3 of reaction sequence 13.
(8) Nicotinate D-ribonucleotide <=> Deamino-NAD+. Reaction R03005 (AWU67_05760), as in step 4 of reaction sequence 13.
(9) Deamino-NAD+ <=> NAD+. Reaction R00189 (AWU67_04630), as in step 5 of reaction sequence 13.

## Reaction sequence 51 (genes listed for only part of it)
(1) L-Tryptophan <=> L-Formylkynurenine. Reaction R00678 (AWU67_16410), as in step 1 of reaction sequence 50.
(2) L-Formylkynurenine <=> L-Kynurenine. Reaction R01959. No gene is listed for this step.
(3) L-Kynurenine <=> 3-Hydroxy-L-kynurenine. Reaction R01960. No gene is listed for this step.
(4) 3-Hydroxy-L-kynurenine <=> 3-Hydroxyanthranilate. Reaction R02668 (AWU67_16400, AWU67_16710), as in step 4 of reaction sequence 50.
(5) 3-Hydroxyanthranilate <=> 2-Amino-3-carboxymuconate semialdehyde. Reaction R02665 (AWU67_16700), as in step 5 of reaction sequence 50.
(6) 2-Amino-3-carboxymuconate semialdehyde <=> 2-Aminomuconate semialdehyde. 2-Amino-3-carboxymuconate semialdehyde <=> 2-Aminomuconate semialdehyde + CO2 (R04323, EC 4.1.1.45). Catalysed by aminocarboxymuconate-semialdehyde decarboxylase: AWU67_16705.
(7) 2-Aminomuconate semialdehyde <=> 2-Aminomuconate. 2-Aminomuconate semialdehyde + NAD+ + H2O <=> 2-Aminomuconate + H+ + NADH (R03889, EC 1.2.1.32). Catalysed by aminomuconate-semialdehyde/2-hydroxymuconate-6-semialdehyde dehydrogenase: AWU67_16670.

## Reaction sequence 52 (genes listed for only part of it)
(1) L-Glutamate <=> N-Acetyl-L-glutamate. Acetyl-CoA + L-Glutamate <=> CoA + N-Acetyl-L-glutamate (R00259, EC 2.3.1.1). Catalysed by amino-acid N-acetyltransferase: AWU67_00485; glutamate N-acetyltransferase / amino-acid N-acetyltransferase: AWU67_08705.
(2) N-Acetyl-L-glutamate <=> N-Acetyl-L-glutamate 5-phosphate. Reaction R02649. No gene is listed for this step.
(3) N-Acetyl-L-glutamate 5-phosphate <=> N-Acetyl-L-glutamate 5-semialdehyde. N-Acetyl-L-glutamate 5-semialdehyde + Orthophosphate + NADP+ <=> N-Acetyl-L-glutamate 5-phosphate + NADPH + H+ (R03443, EC 1.2.1.38). Catalysed by N-acetyl-gamma-glutamyl-phosphate reductase: AWU67_08710.
(4) N-Acetyl-L-glutamate 5-semialdehyde <=> N-Acetylornithine. N-Acetylornithine + 2-Oxoglutarate <=> N-Acetyl-L-glutamate 5-semialdehyde + L-Glutamate (R02283, EC 2.6.1.11). Catalysed by acetylornithine/N-succinyldiaminopimelate aminotransferase: AWU67_08695.
(5) N-Acetylornithine + Carbamoyl phosphate <=> N-Acetyl-L-citrulline. Reaction R07245. No gene is listed for this step.
(6) N-Acetyl-L-citrulline <=> L-Citrulline. Reaction R09107. No gene is listed for this step.
(7) L-Citrulline + L-Aspartate <=> N-(L-Arginino)succinate. Reaction R01954 (AWU67_11990), as in step 4 of reaction sequence 17.
(8) N-(L-Arginino)succinate <=> L-Arginine + Fumarate. Reaction R01086 (AWU67_08685), as in step 5 of reaction sequence 17.

## Reaction sequence 53 (genes listed for only part of it)
(1) Uracil <=> 5,6-Dihydrouracil. Reaction R00978 or R00977. No gene is listed for this step.
(2) 5,6-Dihydrouracil <=> 3-Ureidopropionate. 5,6-Dihydrouracil + H2O <=> 3-Ureidopropionate (R02269, EC 3.5.2.2). Catalysed by dihydropyrimidinase: AWU67_15980.
(3) 3-Ureidopropionate <=> beta-Alanine. 3-Ureidopropionate + H2O <=> beta-Alanine + CO2 + Ammonia (R00905, EC 3.5.1.6). Catalysed by beta-ureidopropionase: AWU67_15975.
(4) New starting compound: Thymine <=> (R)-5,6-Dihydrothymine. Reaction R01415 or R11026. No gene is listed for this step.
(5) (R)-5,6-Dihydrothymine <=> (R)-3-Ureidoisobutyrate. (R)-5,6-Dihydrothymine + H2O <=> (R)-3-Ureidoisobutyrate (R03055, EC 3.5.2.2). Catalysed by dihydropyrimidinase: AWU67_15980.
(6) (R)-3-Ureidoisobutyrate <=> (R)-3-Amino-2-methylpropanoate. (R)-3-Ureidoisobutyrate + H2O <=> (R)-3-Amino-2-methylpropanoate + CO2 + Ammonia (R04666, EC 3.5.1.6). Catalysed by beta-ureidopropionase: AWU67_15975.

## Reaction sequence 54 (genes listed for only part of it)
(1) D-Glucuronate <=> D-Fructuronate (R01482, EC 5.3.1.12). Catalysed by glucuronate isomerase: AWU67_15530.
(2) D-Fructuronate <=> D-Mannonate. D-Mannonate + NAD+ <=> D-Fructuronate + NADH + H+ (R02454, EC 1.1.1.57). Catalysed by fructuronate reductase: AWU67_15535.
(3) D-Mannonate <=> 2-Dehydro-3-deoxy-D-gluconate. D-Mannonate <=> 2-Dehydro-3-deoxy-D-gluconate + H2O (R05606, EC 4.2.1.8). Catalysed by mannonate dehydratase: AWU67_15545.
(4) 2-Dehydro-3-deoxy-D-gluconate <=> 2-Dehydro-3-deoxy-6-phospho-D-gluconate. Reaction R01541. No gene is listed for this step.
(5) 2-Dehydro-3-deoxy-6-phospho-D-gluconate <=> Pyruvate + D-Glyceraldehyde 3-phosphate. 2-Dehydro-3-deoxy-6-phospho-D-gluconate <=> D-Glyceraldehyde 3-phosphate + Pyruvate (R05605, EC 4.1.2.14). Catalysed by 2-dehydro-3-deoxyphosphogluconate aldolase / (4S)-4-hydroxy-2-oxoglutarate aldolase: AWU67_16290.

## Reaction sequence 55 (genes listed for only part of it)
(1) Acetyl-CoA <=> Malonyl-CoA. ATP + Acetyl-CoA + HCO3- <=> ADP + Orthophosphate + Malonyl-CoA (R00742, EC 6.4.1.2). Catalysed by acetyl-CoA/propionyl-CoA/long-chain acyl-CoA carboxylase, biotin carboxylase, biotin carboxyl carrier protein: AWU67_01830.
(2) Malonyl-CoA <=> Malonyl-[acyl-carrier protein]. Malonyl-CoA + Acyl-carrier protein <=> CoA + Malonyl-[acyl-carrier protein] (R01626, EC 2.3.1.39). Catalysed by [acyl-carrier-protein] S-malonyltransferase: AWU67_06620.
(3) From the substrate of step 1: Acetyl-CoA <=> Acetyl-[acyl-carrier protein]. Reaction R01624. No gene is listed for this step.
(4) Acetyl-[acyl-carrier protein] + Malonyl-[acyl-carrier protein] <=> Acetoacetyl-[acp]. Acetyl-[acyl-carrier protein] + Malonyl-[acyl-carrier protein] <=> Acetoacetyl-[acp] + CO2 + Acyl-carrier protein (R04355, EC 2.3.1.179). Catalysed by 3-oxoacyl-[acyl-carrier-protein] synthase II: AWU67_06635.
  Alternative to steps 3-4: Acetyl-CoA + Malonyl-[acyl-carrier protein] <=> Acetoacetyl-[acp]. Acetyl-CoA + Malonyl-[acyl-carrier protein] <=> Acetoacetyl-[acp] + CoA + CO2 (R10707, EC 2.3.1.180). Catalysed by 3-oxoacyl-[acyl-carrier-protein] synthase III: AWU67_06625.

## Reaction sequence 56
(1) L-Ornithine <=> L-Glutamate 5-semialdehyde. L-Ornithine + 2-Oxoglutarate <=> L-Glutamate 5-semialdehyde + L-Glutamate (R00667, EC 2.6.1.13). Catalysed by ornithine--oxo-acid transaminase: rocD (AWU67_15280).
(2) L-Glutamate 5-semialdehyde <=> (S)-1-Pyrroline-5-carboxylate. L-Glutamate 5-semialdehyde <=> (S)-1-Pyrroline-5-carboxylate + H2O (R03314). Non-enzymatic.
(3) (S)-1-Pyrroline-5-carboxylate <=> L-Proline. L-Proline + NAD+ <=> (S)-1-Pyrroline-5-carboxylate + NADH + H+ (R01248, EC 1.5.1.2). Catalysed by pyrroline-5-carboxylate reductase: AWU67_13475. Alternatively: Reaction R01251 (AWU67_13475), as in step 4 of reaction sequence 33.
(4) L-Proline <=> (S)-1-Pyrroline-5-carboxylate. Reaction R01253 (AWU67_15255), as in step 1 of reaction sequence 37.

## Reaction sequence 57 (genes listed for only part of it)
(1) AMP <=> IMP. Reaction R00181. No gene is listed for this step.
(2) IMP <=> Inosine. IMP + H2O <=> Inosine + Orthophosphate (R01126, EC 3.1.3.5). Catalysed by 5'-nucleotidase: AWU67_00195; 5'-nucleotidase: AWU67_16175.
(3) From the substrate of step 1: AMP <=> Adenosine. AMP + H2O <=> Adenosine + Orthophosphate (R00183, EC 3.1.3.5). Catalysed by 5'-nucleotidase: AWU67_00195; 5'-nucleotidase: AWU67_16175.
(4) Adenosine <=> Inosine. Adenosine + H2O <=> Inosine + Ammonia (R01560, EC 3.5.4.4). Catalysed by adenosine deaminase: AWU67_01790.
(5) Inosine <=> Hypoxanthine. Inosine + Orthophosphate <=> Hypoxanthine + alpha-D-Ribose 1-phosphate (R01863, EC 2.4.2.1). Catalysed by purine-nucleoside phosphorylase: AWU67_01810.
(6) Hypoxanthine <=> Xanthine. Reaction R01768 or R01769. No gene is listed for this step.
(7) Xanthine <=> Urate. Reaction R02103 or R02107. No gene is listed for this step.

## Reaction sequence 58
(1) Chorismate <=> Prephenate (R01715, EC 5.4.99.5). Catalysed by chorismate mutase: AWU67_16265.
(2) Prephenate <=> Phenylpyruvate. Prephenate <=> Phenylpyruvate + H2O + CO2 (R01373, EC 4.2.1.51). Catalysed by prephenate dehydratase: AWU67_13745.
(3) Phenylpyruvate <=> L-Phenylalanine. L-Phenylalanine + 2-Oxoglutarate <=> Phenylpyruvate + L-Glutamate (R00694, EC 2.6.1.1, 2.6.1.9). Catalysed by aspartate aminotransferase: AWU67_13010; histidinol-phosphate aminotransferase: AWU67_08780, AWU67_14300, AWU67_15805.

## Reaction sequence 59
(1) Chorismate <=> Prephenate. Reaction R01715 (AWU67_16265), as in step 1 of reaction sequence 58.
(2) Prephenate <=> 3-(4-Hydroxyphenyl)pyruvate. Prephenate + NAD+ <=> 3-(4-Hydroxyphenyl)pyruvate + CO2 + NADH + H+ (R01728, EC 1.3.1.12). Catalysed by prephenate dehydrogenase: AWU67_08570.
(3) 3-(4-Hydroxyphenyl)pyruvate <=> L-Tyrosine. L-Tyrosine + 2-Oxoglutarate <=> 3-(4-Hydroxyphenyl)pyruvate + L-Glutamate (R00734, EC 2.6.1.1, 2.6.1.9). Catalysed by aspartate aminotransferase: AWU67_13010; histidinol-phosphate aminotransferase: AWU67_08780, AWU67_14300, AWU67_15805.

## Reaction sequence 60 (genes listed for only part of it)
(1) Tetrahydrofolate <=> 5,10-Methylenetetrahydrofolate. 5,10-Methylenetetrahydrofolate + Glycine + H2O <=> Tetrahydrofolate + L-Serine (R00945, EC 2.1.2.1). Catalysed by glycine hydroxymethyltransferase: AWU67_01585.
(2) 5,10-Methylenetetrahydrofolate <=> 5,10-Methenyltetrahydrofolate. 5,10-Methylenetetrahydrofolate + NADP+ <=> 5,10-Methenyltetrahydrofolate + NADPH (R01220, EC 1.5.1.5). Catalysed by methylenetetrahydrofolate dehydrogenase (NADP+) / methenyltetrahydrofolate cyclohydrolase: AWU67_01590.
(3) 5,10-Methenyltetrahydrofolate <=> 10-Formyltetrahydrofolate. 5,10-Methenyltetrahydrofolate + H2O <=> 10-Formyltetrahydrofolate + H+ (R01655, EC 3.5.4.9). Catalysed by methylenetetrahydrofolate dehydrogenase (NADP+) / methenyltetrahydrofolate cyclohydrolase: AWU67_01590.
(4) 10-Formyltetrahydrofolate <=> Tetrahydrofolate. Reaction R00943. No gene is listed for this step.

## Reaction sequence 61 (genes listed for only part of it)
(1) 5-Amino-6-(1-D-ribitylamino)uracil <=> 5-Amino-5-(4-hydroxybenzyl)-6-(D-ribitylimino)-5,6-dihydrouracil. Reaction R12161. No gene is listed for this step.
(2) 5-Amino-5-(4-hydroxybenzyl)-6-(D-ribitylimino)-5,6-dihydrouracil <=> 7,8-Didemethyl-8-hydroxy-5-deazariboflavin. Reaction R12162. No gene is listed for this step.
(3) New starting compound: (2S)-2-Phospholactate <=> (2S)-Lactyl-2-diphospho-5'-guanosine. (2S)-2-Phospholactate + GTP <=> (2S)-Lactyl-2-diphospho-5'-guanosine + Diphosphate (R09397, EC 2.7.7.68). Catalysed by 2-phospho-L-lactate/phosphoenolpyruvate guanylyltransferase: AWU67_15855.
(4) (2S)-Lactyl-2-diphospho-5'-guanosine + 7,8-Didemethyl-8-hydroxy-5-deazariboflavin <=> Coenzyme F420-0. Reaction R09398. No gene is listed for this step.
(5) Coenzyme F420-0 <=> Coenzyme F420-1. Coenzyme F420-0 + GTP + L-Glutamate <=> Coenzyme F420-1 + GDP + Orthophosphate (R09399, EC 6.3.2.31). Catalysed by coenzyme F420-0:L-glutamate ligase / coenzyme F420-1:gamma-L-glutamate ligase: AWU67_15835.
(6) Coenzyme F420-1 <=> Coenzyme F420. Coenzyme F420-1 + GTP + L-Glutamate <=> Coenzyme F420 + GDP + Orthophosphate (R09400, EC 6.3.2.34). Catalysed by coenzyme F420-0:L-glutamate ligase / coenzyme F420-1:gamma-L-glutamate ligase: AWU67_15835.

## Reaction sequence 62 (genes listed for only part of it)
(1) Pyruvate <=> (R)-2-Methylmalate. Reaction R07399. No gene is listed for this step.
(2) (R)-2-Methylmalate <=> 2-Methylmaleate. (R)-2-Methylmalate <=> 2-Methylmaleate + H2O (R03896, EC 4.2.1.35). Catalysed by 3-isopropylmalate/(R)-2-methylmalate dehydratase large subunit: AWU67_03975; 3-isopropylmalate/(R)-2-methylmalate dehydratase small subunit: AWU67_03980.
(3) 2-Methylmaleate <=> D-erythro-3-Methylmalate. 2-Methylmaleate + H2O <=> D-erythro-3-Methylmalate (R03898, EC 4.2.1.35). Catalysed by 3-isopropylmalate/(R)-2-methylmalate dehydratase large subunit: AWU67_03975; 3-isopropylmalate/(R)-2-methylmalate dehydratase small subunit: AWU67_03980.
(4) D-erythro-3-Methylmalate <=> 2-Oxobutanoate. 2-Oxobutanoate + CO2 + NADH + H+ <=> D-erythro-3-Methylmalate + NAD+ (R00994, EC 1.1.1.85). Catalysed by 3-isopropylmalate dehydrogenase: AWU67_03860.

## Reaction sequence 63 (genes listed for only part of it)
(1) D-Glucose 1-phosphate <=> UDP-glucose. Reaction R00289 (AWU67_10660), as in step 3 of reaction sequence 26.
(2) UDP-glucose <=> Amylose. Reaction R00292. No gene is listed for this step.
(3) From the substrate of step 1: D-Glucose 1-phosphate <=> ADP-glucose. ATP + D-Glucose 1-phosphate <=> Diphosphate + ADP-glucose (R00948, EC 2.7.7.27). Catalysed by glucose-1-phosphate adenylyltransferase: AWU67_05920.
(4) ADP-glucose <=> Amylose. Reaction R02421. No gene is listed for this step.
(5) Amylose <=> Starch (R02110, EC 2.4.1.18). Catalysed by 1,4-alpha-glucan branching enzyme: AWU67_04330.

## Reaction sequence 64 (genes listed for only part of it)
(1) Betaine <=> N,N-Dimethylglycine. Reaction R13016. No gene is listed for this step.
(2) N,N-Dimethylglycine <=> Sarcosine. Reaction R01564 or R01565 or R13028. No gene is listed for this step.
(3) Sarcosine <=> Glycine. Sarcosine + H2O + Oxygen <=> Glycine + Formaldehyde + Hydrogen peroxide (R00610, EC 1.5.3.1). Catalysed by sarcosine oxidase: AWU67_08130, AWU67_15440.
(4) Glycine <=> L-Serine. Reaction R00945 (AWU67_01585), as in step 1 of reaction sequence 60.
(5) L-Serine <=> Pyruvate. L-Serine <=> Pyruvate + Ammonia (R00220, EC 4.3.1.17, 4.3.1.19). Catalysed by L-serine dehydratase: AWU67_09995; threonine dehydratase: AWU67_09565, AWU67_14355.

## Reaction sequence 65 (genes listed for only part of it)
(1) GMP <=> Guanosine. GMP + H2O <=> Guanosine + Orthophosphate (R01227, EC 3.1.3.5). Catalysed by 5'-nucleotidase: AWU67_00195; 5'-nucleotidase: AWU67_16175.
(2) Guanosine <=> Guanine. Guanosine + Orthophosphate <=> Guanine + alpha-D-Ribose 1-phosphate (R02147, EC 2.4.2.1). Catalysed by purine-nucleoside phosphorylase: AWU67_01810.
(3) Guanine <=> Xanthine. Reaction R01676. No gene is listed for this step.
(4) Xanthine <=> Urate. Reaction R02103 or R02107. No gene is listed for this step.

## Further reactions
  Acetoacetyl-[acp] <=> (3R)-3-Hydroxybutanoyl-[acyl-carrier protein]. (3R)-3-Hydroxybutanoyl-[acyl-carrier protein] + NADP+ <=> Acetoacetyl-[acp] + NADPH + H+ (R04533, EC 1.1.1.100). Catalysed by 3-oxoacyl-[acyl-carrier protein] reductase: AWU67_09930.
  Butyryl-[acp] + Malonyl-[acyl-carrier protein] <=> 3-Oxohexanoyl-[acp]. Butyryl-[acp] + Malonyl-[acyl-carrier protein] <=> 3-Oxohexanoyl-[acp] + CO2 + Acyl-carrier protein (R04952, EC 2.3.1.179). Catalysed by 3-oxoacyl-[acyl-carrier-protein] synthase II: AWU67_06635.
  3-Oxohexanoyl-[acp] <=> (3R)-3-Hydroxyhexanoyl-[acyl-carrier protein]. (3R)-3-Hydroxyhexanoyl-[acyl-carrier protein] + NADP+ <=> 3-Oxohexanoyl-[acp] + NADPH + H+ (R04953, EC 1.1.1.100). Catalysed by 3-oxoacyl-[acyl-carrier protein] reductase: AWU67_09930.
  Hexanoyl-[acp] + Malonyl-[acyl-carrier protein] <=> 3-Oxooctanoyl-[acp]. Hexanoyl-[acp] + Malonyl-[acyl-carrier protein] <=> 3-Oxooctanoyl-[acp] + CO2 + Acyl-carrier protein (R04957, EC 2.3.1.179). Catalysed by 3-oxoacyl-[acyl-carrier-protein] synthase II: AWU67_06635.
  3-Oxooctanoyl-[acp] <=> (3R)-3-Hydroxyoctanoyl-[acyl-carrier protein]. (3R)-3-Hydroxyoctanoyl-[acyl-carrier protein] + NADP+ <=> 3-Oxooctanoyl-[acp] + NADPH + H+ (R04536, EC 1.1.1.100). Catalysed by 3-oxoacyl-[acyl-carrier protein] reductase: AWU67_09930.
  Octanoyl-[acp] + Malonyl-[acyl-carrier protein] <=> 3-Oxodecanoyl-[acp]. Octanoyl-[acp] + Malonyl-[acyl-carrier protein] <=> 3-Oxodecanoyl-[acp] + CO2 + Acyl-carrier protein (R04960, EC 2.3.1.179). Catalysed by 3-oxoacyl-[acyl-carrier-protein] synthase II: AWU67_06635.
  3-Oxodecanoyl-[acp] <=> (3R)-3-Hydroxydecanoyl-[acyl-carrier protein]. (3R)-3-Hydroxydecanoyl-[acyl-carrier protein] + NADP+ <=> 3-Oxodecanoyl-[acp] + NADPH (R04534, EC 1.1.1.100). Catalysed by 3-oxoacyl-[acyl-carrier protein] reductase: AWU67_09930.
  Decanoyl-[acp] + Malonyl-[acyl-carrier protein] <=> 3-Oxododecanoyl-[acp]. Decanoyl-[acp] + Malonyl-[acyl-carrier protein] <=> 3-Oxododecanoyl-[acp] + CO2 + Acyl-carrier protein (R04963, EC 2.3.1.179). Catalysed by 3-oxoacyl-[acyl-carrier-protein] synthase II: AWU67_06635.
  3-Oxododecanoyl-[acp] <=> (3R)-3-Hydroxydodecanoyl-[acyl-carrier protein]. (3R)-3-Hydroxydodecanoyl-[acyl-carrier protein] + NADP+ <=> 3-Oxododecanoyl-[acp] + NADPH + H+ (R04964, EC 1.1.1.100). Catalysed by 3-oxoacyl-[acyl-carrier protein] reductase: AWU67_09930.
  Dodecanoyl-[acyl-carrier protein] + Malonyl-[acyl-carrier protein] <=> 3-Oxotetradecanoyl-[acp]. Dodecanoyl-[acyl-carrier protein] + Malonyl-[acyl-carrier protein] <=> 3-Oxotetradecanoyl-[acp] + CO2 + Acyl-carrier protein (R04726, EC 2.3.1.179). Catalysed by 3-oxoacyl-[acyl-carrier-protein] synthase II: AWU67_06635.
  3-Oxotetradecanoyl-[acp] <=> (3R)-3-Hydroxytetradecanoyl-[acyl-carrier protein]. (3R)-3-Hydroxytetradecanoyl-[acyl-carrier protein] + NADP+ <=> 3-Oxotetradecanoyl-[acp] + NADPH + H+ (R04566, EC 1.1.1.100). Catalysed by 3-oxoacyl-[acyl-carrier protein] reductase: AWU67_09930.
  Tetradecanoyl-[acp] + Malonyl-[acyl-carrier protein] <=> 3-Oxohexadecanoyl-[acp]. Tetradecanoyl-[acp] + Malonyl-[acyl-carrier protein] <=> 3-Oxohexadecanoyl-[acp] + CO2 + Acyl-carrier protein (R04968, EC 2.3.1.179). Catalysed by 3-oxoacyl-[acyl-carrier-protein] synthase II: AWU67_06635.
  3-Oxohexadecanoyl-[acp] <=> (3R)-3-Hydroxypalmitoyl-[acyl-carrier protein]. (3R)-3-Hydroxypalmitoyl-[acyl-carrier protein] + NADP+ <=> 3-Oxohexadecanoyl-[acp] + NADPH + H+ (R04543, EC 1.1.1.100). Catalysed by 3-oxoacyl-[acyl-carrier protein] reductase: AWU67_09930.
  trans-Hexadec-2-enoyl-CoA <=> (S)-3-Hydroxyhexadecanoyl-CoA. (S)-3-Hydroxyhexadecanoyl-CoA <=> trans-Hexadec-2-enoyl-CoA + H2O (R04738, EC 4.2.1.17). Catalysed by enoyl-CoA hydratase: AWU67_13695.
  3-Oxopalmitoyl-CoA <=> Tetradecanoyl-CoA + Acetyl-CoA. Tetradecanoyl-CoA + Acetyl-CoA <=> CoA + 3-Oxopalmitoyl-CoA (R03991, EC 2.3.1.16). Catalysed by acetyl-CoA acyltransferase: AWU67_04970.
  trans-Tetradec-2-enoyl-CoA <=> (S)-3-Hydroxytetradecanoyl-CoA. (S)-3-Hydroxytetradecanoyl-CoA <=> trans-Tetradec-2-enoyl-CoA + H2O (R04740, EC 4.2.1.17). Catalysed by enoyl-CoA hydratase: AWU67_13695.
  3-Oxotetradecanoyl-CoA <=> Lauroyl-CoA + Acetyl-CoA. Lauroyl-CoA + Acetyl-CoA <=> CoA + 3-Oxotetradecanoyl-CoA (R03858, EC 2.3.1.16). Catalysed by acetyl-CoA acyltransferase: AWU67_04970.
  2-trans-Dodecenoyl-CoA <=> (S)-3-Hydroxydodecanoyl-CoA. (S)-3-Hydroxydodecanoyl-CoA <=> 2-trans-Dodecenoyl-CoA + H2O (R04170, EC 4.2.1.17). Catalysed by enoyl-CoA hydratase: AWU67_13695.
  3-Oxododecanoyl-CoA <=> Decanoyl-CoA + Acetyl-CoA. Decanoyl-CoA + Acetyl-CoA <=> CoA + 3-Oxododecanoyl-CoA (R04742, EC 2.3.1.16). Catalysed by acetyl-CoA acyltransferase: AWU67_04970.
  trans-Dec-2-enoyl-CoA <=> (S)-Hydroxydecanoyl-CoA. (S)-Hydroxydecanoyl-CoA <=> trans-Dec-2-enoyl-CoA + H2O (R04744, EC 4.2.1.17). Catalysed by enoyl-CoA hydratase: AWU67_13695.
  3-Oxodecanoyl-CoA <=> Octanoyl-CoA + Acetyl-CoA. Octanoyl-CoA + Acetyl-CoA <=> CoA + 3-Oxodecanoyl-CoA (R03778, EC 2.3.1.16). Catalysed by acetyl-CoA acyltransferase: AWU67_04970.
  trans-Oct-2-enoyl-CoA <=> (S)-3-Hydroxyoctanoyl-CoA. (S)-3-Hydroxyoctanoyl-CoA <=> trans-Oct-2-enoyl-CoA + H2O (R04746, EC 4.2.1.17). Catalysed by enoyl-CoA hydratase: AWU67_13695.
  3-Oxooctanoyl-CoA <=> Hexanoyl-CoA + Acetyl-CoA. Hexanoyl-CoA + Acetyl-CoA <=> CoA + 3-Oxooctanoyl-CoA (R04747, EC 2.3.1.16). Catalysed by acetyl-CoA acyltransferase: AWU67_04970.
  trans-Hex-2-enoyl-CoA <=> (S)-Hydroxyhexanoyl-CoA. (S)-Hydroxyhexanoyl-CoA <=> trans-Hex-2-enoyl-CoA + H2O (R04749, EC 4.2.1.17). Catalysed by enoyl-CoA hydratase: AWU67_13695.
  3-Oxohexanoyl-CoA <=> Butanoyl-CoA + Acetyl-CoA. Acetyl-CoA + Butanoyl-CoA <=> CoA + 3-Oxohexanoyl-CoA (R01177, EC 2.3.1.16, 2.3.1.9). Catalysed by acetyl-CoA C-acetyltransferase: AWU67_03450, AWU67_09155, AWU67_13670; acetyl-CoA acyltransferase: AWU67_04970.

This pathway is Metabolic pathways - Microterricola viridarii.
KEGG pathway mvd01100
